MegaModel for ASV00001 from 2 GCFs (ModelSEED/ProjectNotebooks): Aminosugar metabolism
Organism: an organism or community that the file does not name
4 reactions and 4 genes.
The model file names no subsystems; reactions are grouped by the subsystem or pathway that their identifiers have in BiGG, VMH, KEGG or MetaCyc, so a group may be only a fragment of its pathway.

reaction | equation | compartment | EC | gene rule | PMID
N-Acetylglucosamine 2-Epimerase | N-acetyl-D-glucosamine <-> N-acetyl-D-mannosamine | cytosol | 5.1.3.8 | ADH70_RS05935 | -
UDP-N-acetyl-D-glucosamine 2-epimerase (Hydrolysis) | Water + UDP-N-acetyl-alpha-D-glucosamine(2-) <-> N-acetyl-D-mannosamine + proton + UDP | cytosol | 3.2.1.183, 5.1.3.14, 5.1.3.7 | ADH70_RS00275 | -
beta-1,4-N-acetylmannosaminyltransferase | UDP-N-acetyl-D-mannosamine + Undecaprenyl diphospho N-acetyl-glucosamine <-> N-Acetyl-beta-D-mannosaminyl-1,4-N-acetyl-D- glucosaminyldiphosphoundecaprenol + proton + UDP | cytosol | 2.4.1.187 | - | -
UDP-N-acetylglucosamine 1-carboxyvinyltransferase (EC 2.5.1.7) | Phosphoenolpyruvate + UDP-N-acetyl-alpha-D-glucosamine(2-) <-> UDP-N-acetyl-3-O-(1-carboxyvinyl)-D-glucosamine + hydrogenphosphate | cytosol | 2.5.1.7 | ADH70_RS01015 or ADH70_RS18990 | -

Genes: ADH70_RS05935, ADH70_RS00275, ADH70_RS01015, ADH70_RS18990